The Consensus Genome-Scale Metabolic Model of Yeast (hongzhonglu/digital_cell_course): One carbon pool by folate
Organism: Saccharomyces cerevisiae S288C
12 reactions and 10 genes.

1. 5,10-methylenetetrahydrofolate reductase (NADPH) (r_0080), EC 1.5.1.20
   5,10-methylenetetrahydrofolate + H+ + NADPH -> 5-methyltetrahydrofolate + NADP(+)  (cytoplasm)
   Genes: MET13 or MET12
   Evidence: PMID 21623372
   Note: model.S(601,63) curated (PR #222)

2. methylenetetrahydrofolate dehydrogenase (NADP) (r_0732), EC 1.5.1.5, 3.5.4.9, 6.3.4.3
   5,10-methylenetetrahydrofolate + NADP(+) <-> 5,10-methenyl-THF + NADPH  (cytoplasm)
   Genes: ADE3

3. methenyltetrahydrofolate cyclohydrolase (r_0725), EC 1.5.1.5, 3.5.4.9, 6.3.4.3
   5,10-methenyl-THF + H2O <-> 10-formyl-THF + H+  (cytoplasm)
   Genes: ADE3

4. formate-tetrahydrofolate ligase (r_0446), EC 1.5.1.5, 3.5.4.9, 6.3.4.3
   ATP + formate + THF <-> 10-formyl-THF + ADP + phosphate  (cytoplasm)
   Genes: ADE3
   Evidence: PMID 10871621, 1916088, 8852837

5. 5-formethyltetrahydrofolate cyclo-ligase (r_0084), EC 6.3.3.2
   5-formyltetrahydrofolic acid + ATP -> 5,10-methenyl-THF + ADP + phosphate  (cytoplasm)
   Genes: FAU1

6. formate-tetrahydrofolate ligase (r_0447), EC 1.5.1.5, 3.5.4.9, 6.3.4.3
   ATP + formate + THF <-> 10-formyl-THF + ADP + phosphate  (mitochondrion)
   Genes: MIS1
   Evidence: PMID 10871621, 1916088, 8852837

7. methenyltetrahydrifikate cyclohydrolase (r_0724), EC 1.5.1.5, 3.5.4.9, 6.3.4.3
   5,10-methenyl-THF + H2O <-> 10-formyl-THF + H+  (mitochondrion)
   Genes: MIS1

8. methylenetetrahydrofolate dehydrogenase (NAD) (r_0731), EC 1.5.1.15
   5,10-methylenetetrahydrofolate + NAD -> 5,10-methenyl-THF + NADH  (cytoplasm)
   Genes: MTD1

9. methylenetetrahydrofolate dehydrogenase (NADP) (r_0733), EC 1.5.1.5, 3.5.4.9, 6.3.4.3
   5,10-methylenetetrahydrofolate + NADP(+) <-> 5,10-methenyl-THF + NADPH  (mitochondrion)
   Genes: MIS1
   Evidence: PMID 10871621, 1916088, 8852837

10. tetrahydrofolate aminomethyltransferase (r_1030), EC 1.4.4.2, 1.8.1.4, 2.1.2.10
   5,10-methenyl-THF + H2O -> 5-formyltetrahydrofolic acid + H+  (mitochondrion)
   Genes: GCV3 and GCV1 and LPD1 and GCV2

11. 5-formethyltetrahydrofolate cyclo-ligase (r_1623)
   5-formyltetrahydrofolic acid + ATP -> 5,10-methenyl-THF + ADP + phosphate  (mitochondrion)
   Genes: FAU1

12. 5-formyltetrahydrofolate:10-formyltetrahydrofolate isomerase (r_1624)
   5-formyltetrahydrofolic acid + ATP + H2O -> 10-formyl-THF + ADP + H+ + phosphate  (cytoplasm)
   Genes: FAU1

Genes: MET13, MET12, FAU1, ADE3, MIS1, MTD1, GCV3, GCV1, LPD1, GCV2